Glycine, serine and threonine metabolism in Gardnerella vaginalis
Subsystem of 2702.502 (emmamglass/bacterialvaginosis_interactions), a genome-scale metabolic model of Gardnerella vaginalis. It holds 8 reactions and 5 genes.
The model file names no subsystems; reactions are grouped by the subsystem or pathway that their identifiers have in BiGG, VMH, KEGG or MetaCyc, so a group may be only a fragment of its pathway.
Gene identifiers with a prefix, such as emt:CPZ25_004365, appear to be sequence matches in KEGG and can belong to other species.

1. 5,10-Methylenetetrahydrofolate:glycine hydroxymethyltransferase, EC 2.1.2.1
   L-Serine + Tetrahydrofolate ⇌ Glycine + 5-10-Methylenetetrahydrofolate + H2O  (cytosol)
   Genes: emt:CPZ25_004365

2. L-Threonine Acetaldehyde-Lyase (Glycine-Forming), EC 4.1.2.5
   L-Threonine ⇌ Glycine + Acetaldehyde  (cytosol)

3. Aspartate-Semialdehyde Dehydrogenase, EC 1.2.1.11
   4-Phospho-L-aspartate + NADPH + H+ ⇌ L-Aspartate4-semialdehyde + NADP + Phosphate  (cytosol)
   Genes: kci:CKCE_0405

4. L-Serine Ammonia-Lyase, EC 4.2.1.13, 4.3.1.17, 4.3.1.19
   L-Serine → NH3 + Pyruvate  (cytosol)
   Genes: gva:HMPREF0424_0569

5. Creatine amidinohydrolase, EC 3.5.3.3
   Creatine + H2O → Urea + Sarcosine  (cytosol)
   Genes: bph:Bphy_6284

6. O-Phospho-L-homoserine phospho-lyase (adding water), EC 4.2.3.1, 4.2.99.2
   O-Phospho-L-homoserine + H2O → L-Threonine + Phosphate  (cytosol)
   Genes: gva:HMPREF0424_1019

7. L-Serine Hydro-Lyase [Adding 1-C-(Indol-3-Yl)Glycerol 3-Phosphate; L-Tryptophan And Glyceraldehyde-3-Phosphate-Forming], EC 4.2.1.20
   Indoleglycerol phosphate + L-Serine ⇌ L-Tryptophan + H2O + Glyceraldehyde3-phosphate  (cytosol)

8. CYSTAGLY-RXN
   H2O + (2R)-2-azaniumyl-4-{[(2R)-2-azaniumyl-2-carboxylatoethyl]sulfanyl}butanoate → NH3 + L-Cysteine + 2-Oxobutyrate  (cytosol)

Genes: emt:CPZ25_004365, kci:CKCE_0405, gva:HMPREF0424_0569, bph:Bphy_6284, gva:HMPREF0424_1019